ecoli_k12-draft (kshitijtandon/fisabio-gapseq-workshop): PWY-8279
Organism: an organism or community that the file does not name
87 reactions and 12 genes.

1. Butanoate:CoA ligase (AMP-forming), EC 6.2.1.2, 6.2.1.3
   ATP + CoA + Butyrate → PPi + H+ + AMP + Butyryl-CoA  (cytosol)
   Genes: NP_414579.4 or NP_416319.1

2. Palmitate:CoA ligase (AMP-forming), EC 6.2.1.2, 6.2.1.3
   ATP + CoA + Palmitate → PPi + H+ + AMP + Palmitoyl-CoA  (cytosol)
   Genes: NP_414579.4 or NP_416319.1

3. FACOAL140(ISO), EC 6.2.1.2, 6.2.1.3
   ATP + CoA + fa1 → PPi + AMP + fa1coa  (cytosol)
   Genes: NP_414579.4 or NP_416319.1

4. FACOAL150(anteiso), EC 6.2.1.2, 6.2.1.3
   ATP + CoA + fa4 → PPi + AMP + fa4coa  (cytosol)
   Genes: NP_414579.4 or NP_416319.1

5. FACOAL150(ISO), EC 6.2.1.2, 6.2.1.3
   ATP + CoA + fa3 → PPi + AMP + fa3coa  (cytosol)
   Genes: NP_414579.4 or NP_416319.1

6. FACOAL160(ISO), EC 6.2.1.2, 6.2.1.3
   ATP + CoA + fa6 → PPi + AMP + fa6coa  (cytosol)
   Genes: NP_414579.4 or NP_416319.1

7. FACOAL170(anteiso), EC 6.2.1.2, 6.2.1.3
   ATP + CoA + fa12 → PPi + AMP + fa12coa  (cytosol)
   Genes: NP_414579.4 or NP_416319.1

8. FACOAL170(ISO), EC 6.2.1.2, 6.2.1.3
   ATP + CoA + fa11 → PPi + AMP + fa11coa  (cytosol)
   Genes: NP_414579.4 or NP_416319.1

9. (3R)-3-Hydroxybutanoyl-[acyl-carrier-protein] hydro-lyase, EC 4.2.1.59, 4.2.1.58, 4.2.1.60, 4.2.1.61
   (R)-3-Hydroxybutanoyl-[acyl-carrier protein] → H2O + But-2-enoyl-[acyl-carrier protein]  (cytosol)
   Genes: NP_414722.1 or NP_415474.1

10. 3-hydroxyacyl-[acyl-carrier-protein] dehydratase (n-C4:0), EC 4.2.1.59, 4.2.1.58, 4.2.1.60, 4.2.1.61
   (R)-3-Hydroxyacyl-[acyl-carrier protein] ⇌ H2O + But-2-enoyl-[acyl-carrier protein]  (cytosol)
   Genes: NP_414722.1 or NP_415474.1

11. (3R)-3-Hydroxybutanoyl-[acyl-carrier-protein] hydro-lyase, EC 4.2.1.59, 4.2.1.58, 4.2.1.60, 4.2.1.61
   D-3-Hydroxyhexanoyl-[acp] ⇌ H2O + (2E)-Hexenoyl-[acp]  (cytosol)
   Genes: NP_414579.4 or NP_416216.5 or NP_416319.1 or NP_414722.1 or NP_415474.1

12. Hexanoyl-[acyl-carrier protein]:oxoacyl- and enoyl-reducing and thioester-hydrolysing), EC 2.3.1.86, 2.3.1.85
   H+ + NADPH + (2E)-Hexenoyl-[acp] → NADP + Hexanoyl-ACP  (cytosol)
   Genes: NP_414579.4 or NP_416216.5 or NP_416319.1 or NP_415804.1

13. hexanoyl-[acyl-carrier protein]:malonyl-[acyl-carrier-protein] C-acyltransferase (decarboxylating), EC 2.3.1.180
   H+ + Hexanoyl-ACP + Malonyl-acyl-carrierprotein- → CO2 + 3-oxooctanoyl-acp + ACP  (cytosol)
   Genes: NP_414579.4 or NP_416216.5 or NP_416319.1 or NP_415609.1 or NP_415613.1 or NP_416826.1

14. (3R)-3-Hydroxyoctanoyl-[acyl-carrier-protein]:NADP+ oxidoreductase, EC 1.1.1.100
   NADP + (R)-3-Hydroxyoctanoyl-[acyl-carrier protein] ⇌ H+ + NADPH + 3-oxooctanoyl-acp  (cytosol)
   Genes: NP_414579.4 or NP_416216.5 or NP_416319.1 or NP_415611.1

15. (3R)-3-Hydroxypalmitoyl-[acyl-carrier-protein] hydro-lyase, EC 4.2.1.59, 4.2.1.58, 4.2.1.60, 4.2.1.61
   R-3-hydroxypalmitoyl-acyl-carrierprotein- ⇌ H2O + (2E)-Hexadecenoyl-[acp]  (cytosol)
   Genes: NP_414579.4 or NP_416216.5 or NP_416319.1 or NP_414722.1 or NP_415474.1

16. trans hexadecenoyl-[acp] reductase (NADPH, B-specific), EC 1.3.1.39, 1.3.1.10
   H+ + NADPH + (2E)-Hexadecenoyl-[acp] ⇌ NADP + Palmitoyl-ACP  (cytosol)
   Genes: NP_415804.1

17. 3-oxoacyl-[acyl-carrier-protein] synthase (n-C18:0), EC 2.3.1.41
   H+ + Malonyl-acyl-carrierprotein- + Palmitoyl-ACP → CO2 + ACP + 3-Oxooctadecanoyl-[acyl-carrier protein]  (cytosol)
   Genes: NP_415613.1 or NP_416826.1

18. 3-oxoacyl-[acyl-carrier-protein] reductase (n-C18:0), EC 1.1.1.100
   H+ + NADPH + 3-Oxooctadecanoyl-[acyl-carrier protein] ⇌ NADP + R-3-Hydroxyoctadecanoyl-acyl-carrierprotein-  (cytosol)
   Genes: NP_415611.1

19. 3-hydroxyacyl-[acyl-carrier-protein] dehydratase (n-C18:0), EC 4.2.1.59, 4.2.1.58, 4.2.1.60, 4.2.1.61
   R-3-Hydroxyoctadecanoyl-acyl-carrierprotein- → H2O + trans-octadec-2-enoyl-[acyl-carrier protein]  (cytosol)
   Genes: NP_414722.1 or NP_415474.1

20. (3R)-3-Hydroxybutanoyl-[acyl-carrier-protein] hydro-lyase, EC 4.2.1.59, 4.2.1.58, 4.2.1.60, 4.2.1.61
   (R)-3-Hydroxyoctanoyl-[acyl-carrier protein] → H2O + (2E)-Octenoyl-[acp]  (cytosol)
   Genes: NP_414579.4 or NP_416216.5 or NP_416319.1 or NP_414722.1 or NP_415474.1

21. Octanoyl-[acyl-carrier protein]:malonyl-CoA C-acyltransferase(decarboxylating, oxoacyl- and enoyl-reducing and thioester-hydrolysing), EC 2.3.1.86, 2.3.1.85
   H+ + NADPH + (2E)-Octenoyl-[acp] → NADP + Octanoyl-ACP  (cytosol)
   Genes: NP_414579.4 or NP_416216.5 or NP_416319.1 or NP_415804.1

22. Octanoyl-[acyl-carrier protein]:malonyl-[acyl-carrier-protein] C-acyltransferase (decarboxylating), EC 2.3.1.180
   H+ + Octanoyl-ACP + Malonyl-acyl-carrierprotein- → CO2 + 3-oxodecanoyl-acp + ACP  (cytosol)
   Genes: NP_414579.4 or NP_416216.5 or NP_416319.1 or NP_415609.1 or NP_415613.1 or NP_416826.1

23. (3R)-3-Hydroxydecanoyl-[acyl-carrier-protein]:NADP+ oxidoreductase, EC 1.1.1.100
   H+ + NADPH + 3-oxodecanoyl-acp → NADP + (R)-3-Hydroxydecanoyl-[acyl-carrier protein]  (cytosol)
   Genes: NP_414579.4 or NP_416216.5 or NP_416319.1 or NP_415611.1

24. (3R)-3-Hydroxybutanoyl-[acyl-carrier-protein] hydro-lyase, EC 4.2.1.59, 4.2.1.58, 4.2.1.60, 4.2.1.61
   (R)-3-Hydroxydecanoyl-[acyl-carrier protein] ⇌ H2O + (2E)-Decenoyl-[acp]  (cytosol)
   Genes: NP_414579.4 or NP_416216.5 or NP_416319.1 or NP_414722.1 or NP_415474.1

25. fatty-acyl-ACP hydrolase, EC 3.1.2.14
   H2O + Octanoyl-ACP → H+ + ACP + octanoate  (cytosol)
   Genes: NP_415027.1

26. octanoyl-CoA ligase, EC 6.2.1.2, 6.2.1.3
   ATP + CoA + octanoate → PPi + H+ + AMP + Octanoyl-CoA  (cytosol)
   Genes: NP_414579.4 or NP_416319.1

27. (3R)-3-Hydroxypalmitoyl-[acyl-carrier-protein] hydro-lyase, EC 4.2.1.59, 4.2.1.58, 4.2.1.60, 4.2.1.61
   HMA ⇌ H2O + (2E)-Tetradecenoyl-[acp]  (cytosol)
   Genes: NP_414579.4 or NP_416216.5 or NP_416319.1 or NP_414722.1 or NP_415474.1

28. (3R)-3-Hydroxypalmitoyl-[acyl-carrier-protein]:NADP+ oxidoreductase, EC 1.1.1.100
   NADP + R-3-hydroxypalmitoyl-acyl-carrierprotein- ⇌ H+ + NADPH + 3-oxohexadecanoyl-acp  (cytosol)
   Genes: NP_414579.4 or NP_416216.5 or NP_416319.1 or NP_415611.1

29. (3R)-3-Hydroxyhexanoyl-[acyl-carrier-protein]:NADP+ oxidoreductase, EC 1.1.1.100
   NADP + D-3-Hydroxyhexanoyl-[acp] ⇌ H+ + NADPH + 3-Oxohexanoyl-[acp]  (cytosol)
   Genes: NP_414579.4 or NP_416216.5 or NP_416319.1 or NP_415611.1

30. (3R)-3-Hydroxybutanoyl-[acyl-carrier protein]:NADP+ oxidoreductase, EC 1.1.1.100
   NADP + (R)-3-Hydroxybutanoyl-[acyl-carrier protein] ⇌ H+ + NADPH + Acetoacetyl-ACP  (cytosol)
   Genes: NP_414579.4 or NP_416216.5 or NP_416319.1 or NP_415611.1

31. (3R)-3-Hydroxydodecanoyl-[acyl-carrier-protein]:NADP+ oxidoreductase, EC 1.1.1.100
   NADP + D-3-Hydroxydodecanoyl-[acp] ⇌ H+ + NADPH + 3-oxododecanoyl-acp  (cytosol)
   Genes: NP_414579.4 or NP_416216.5 or NP_416319.1 or NP_415611.1

32. (3R)-3-Hydroxytetradecanoyl-[acyl-carrier-protein]:NADP+ oxidoreductase, EC 1.1.1.100
   NADP + HMA ⇌ H+ + NADPH + 3-oxotetradecanoyl-acp  (cytosol)
   Genes: NP_414579.4 or NP_416216.5 or NP_416319.1 or NP_415611.1

33. Tetradecanoyl-[acyl-carrier protein]:malonyl-[acyl-carrier-protein] C-acyltransferase (decarboxylating), EC 2.3.1.180
   H+ + Myristoyl-ACP + Malonyl-acyl-carrierprotein- → CO2 + 3-oxohexadecanoyl-acp + ACP  (cytosol)
   Genes: NP_414579.4 or NP_416216.5 or NP_416319.1 or NP_415609.1 or NP_415613.1 or NP_416826.1

34. butyryl-[acyl-carrier protein]:malonyl-[acyl-carrier-protein] C-acyltransferase (decarboxylating), EC 2.3.1.180
   H+ + Butyryl-ACP + Malonyl-acyl-carrierprotein- → CO2 + 3-Oxohexanoyl-[acp] + ACP  (cytosol)
   Genes: NP_414579.4 or NP_416216.5 or NP_416319.1 or NP_415609.1 or NP_415613.1 or NP_416826.1

35. Decanoyl-[acyl-carrier protein]:malonyl-[acyl-carrier-protein] C-acyltransferase (decarboxylating), EC 2.3.1.180
   H+ + Decanoyl-ACP + Malonyl-acyl-carrierprotein- → CO2 + 3-oxododecanoyl-acp + ACP  (cytosol)
   Genes: NP_414579.4 or NP_416216.5 or NP_416319.1 or NP_415609.1 or NP_415613.1 or NP_416826.1

36. Dodecanoyl-[acyl-carrier protein]: malonyl-CoA C-acyltransferase(decarboxylating, oxoacyl- and enoyl-reducing and thioester-hydrolysing), EC 2.3.1.86, 2.3.1.85
   H+ + NADPH + (2E)-Dodecenoyl-[acp] → NADP + Dodecanoyl-ACP  (cytosol)
   Genes: NP_414579.4 or NP_416216.5 or NP_416319.1 or NP_415804.1

37. dodecanoyl-[acyl-carrier-protein]:malonyl-[acyl-carrier-protein] C-acyltransferase (decarboxylating), EC 2.3.1.180
   H+ + Dodecanoyl-ACP + Malonyl-acyl-carrierprotein- → CO2 + 3-oxotetradecanoyl-acp + ACP  (cytosol)
   Genes: NP_414579.4 or NP_416216.5 or NP_416319.1 or NP_415609.1 or NP_415613.1 or NP_416826.1

38. Dodecanoyl-[acyl-carrier-protein] hydrolase, EC 3.1.2.14
   H2O + Dodecanoyl-ACP → H+ + ACP + ddca  (cytosol)
   Genes: NP_415027.1 or NP_417926.1

39. acyl-coenzyme A ligase, EC 6.2.1.2, 6.2.1.3
   ATP + CoA + ddca → PPi + H+ + AMP + Lauroyl-CoA  (cytosol)
   Genes: NP_414579.4 or NP_416319.1

40. Acyl-[acyl-carrier protein]:NADP+ oxidoreductase (A-specific), EC 1.3.1.39, 1.3.1.10
   H+ + NADPH + trans-2,3-Dehydroacyl-[acyl-carrier protein] → NADP + Acyl-[acyl-carrier protein]  (cytosol)
   Genes: NP_415804.1

41. (3R)-3-Hydroxypalmitoyl-[acyl-carrier protein] hydro-lyase, EC 4.2.1.59, 4.2.1.58, 4.2.1.60, 4.2.1.61
   R-3-hydroxypalmitoyl-acyl-carrierprotein- ⇌ H2O + 2-Hexadecenoyl-[acyl-carrier protein]  (cytosol)
   Genes: NP_414722.1 or NP_415474.1

42. 3-oxoacyl-[acyl-carrier-protein] synthase (n-C12:1), EC 2.3.1.41
   H+ + Malonyl-acyl-carrierprotein- + cis-dec-3-enoyl-[acyl-carrier protein] → CO2 + ACP + 3-oxo-cis-dodec-5-enoyl-[acyl-carrier protein]  (cytosol)
   Genes: NP_415613.1 or NP_416826.1

43. 3-oxoacyl-[acyl-carrier-protein] reductase (n-C12:1), EC 1.1.1.100
   H+ + NADPH + 3-oxo-cis-dodec-5-enoyl-[acyl-carrier protein] ⇌ NADP + (R)-3-hydroxy-cis-dodec-5-enoyl-[acyl-carrier protein]  (cytosol)
   Genes: NP_415611.1

44. 3-hydroxyacyl-[acyl-carrier-protein] dehydratase (n-C12:1), EC 4.2.1.59, 4.2.1.58, 4.2.1.60, 4.2.1.61
   (R)-3-hydroxy-cis-dodec-5-enoyl-[acyl-carrier protein] → H2O + trans-3-cis-5-dodecenoyl-[acyl-carrier protein]  (cytosol)
   Genes: NP_414722.1 or NP_415474.1

45. 3-oxoacyl-[acyl-carrier-protein] synthase (n-C14:1), EC 2.3.1.41
   H+ + Malonyl-acyl-carrierprotein- + cis-dodec-5-enoyl-[acyl-carrier protein] → CO2 + ACP + 3-oxo-cis-myristol-7-eoyl-[acyl-carrier protein]  (cytosol)
   Genes: NP_415613.1 or NP_416826.1

46. 3-oxoacyl-[acyl-carrier-protein] reductase (n-C14:1), EC 1.1.1.100
   H+ + NADPH + 3-oxo-cis-myristol-7-eoyl-[acyl-carrier protein] ⇌ NADP + (R)-3-hydroxy-cis-myristol-7-eoyl-[acyl-carrier protein]  (cytosol)
   Genes: NP_415611.1

47. 3-hydroxyacyl-[acyl-carrier-protein] dehydratase (n-C14:1), EC 4.2.1.59, 4.2.1.58, 4.2.1.60, 4.2.1.61
   (R)-3-hydroxy-cis-myristol-7-eoyl-[acyl-carrier protein] → H2O + trans-3-cis-7-myristoleoyl-[acyl-carrier protein]  (cytosol)
   Genes: NP_414722.1 or NP_415474.1

48. 3-oxoacyl-[acyl-carrier-protein] synthase (n-C16:1), EC 2.3.1.41
   H+ + Malonyl-acyl-carrierprotein- + Tetradecenoyl-ACP → CO2 + ACP + 3-oxo-cis-palm-9-eoyl-[acyl-carrier protein]  (cytosol)
   Genes: NP_415613.1 or NP_416826.1

49. 3-oxoacyl-[acyl-carrier-protein] reductase (n-C16:1), EC 1.1.1.100
   H+ + NADPH + 3-oxo-cis-palm-9-eoyl-[acyl-carrier protein] ⇌ NADP + (R)-3-hydroxy-cis-palm-9-eoyl-[acyl-carrier protein]  (cytosol)
   Genes: NP_415611.1

50. 3-hydroxyacyl-[acyl-carrier-protein] dehydratase (n-C16:1), EC 4.2.1.59, 4.2.1.58, 4.2.1.60, 4.2.1.61
   (R)-3-hydroxy-cis-palm-9-eoyl-[acyl-carrier protein] → H2O + trans-3-cis-9-palmitoleoyl-[acyl-carrier protein]  (cytosol)
   Genes: NP_414722.1 or NP_415474.1

51. 3-oxoacyl-[acyl-carrier-protein] synthase (n-C18:1), EC 2.3.1.41
   H+ + Malonyl-acyl-carrierprotein- + Hexadecenoyl-ACP → CO2 + ACP + 3-oxo-cis-vacc-11-enoyl-[acyl-carrier protein]  (cytosol)
   Genes: NP_415613.1 or NP_416826.1

52. 3-oxoacyl-[acyl-carrier-protein] reductase (n-C18:1), EC 1.1.1.100
   H+ + NADPH + 3-oxo-cis-vacc-11-enoyl-[acyl-carrier protein] ⇌ NADP + (R)-3-hydroxy-cis-vacc-11-enoyl-[acyl-carrier protein]  (cytosol)
   Genes: NP_415611.1

53. 3-hydroxyacyl-[acyl-carrier-protein] dehydratase (n-C18:1), EC 4.2.1.59, 4.2.1.58, 4.2.1.60, 4.2.1.61
   (R)-3-hydroxy-cis-vacc-11-enoyl-[acyl-carrier protein] → H2O + trans-3-cis-11-vacceoyl-[acyl-carrier protein]  (cytosol)
   Genes: NP_414722.1 or NP_415474.1

54. fatty-acyl-ACP hydrolase, EC 3.1.2.14
   H2O + Decanoyl-ACP → H+ + ACP + Decanoate  (cytosol)
   Genes: NP_415027.1

55. fatty-acid--CoA ligase (decanoate), peroxisomal, EC 6.2.1.2, 6.2.1.3
   ATP + CoA + Decanoate → PPi + H+ + AMP + Decanoyl-CoA  (cytosol)
   Genes: NP_414579.4 or NP_416319.1

56. fatty-acyl-ACP hydrolase, EC 3.1.2.14
   H2O + Myristoyl-ACP → H+ + ACP + Myristic acid  (cytosol)
   Genes: NP_415027.1

57. acyl-coenzyme A ligase, EC 6.2.1.2, 6.2.1.3
   ATP + CoA + Myristic acid → PPi + H+ + AMP + Myristoyl-CoA  (cytosol)
   Genes: NP_414579.4 or NP_416319.1

58. fatty-acid-CoA ligase (decanoate transport via vectoral Co-A coupling), EC 6.2.1.2, 6.2.1.3
   ATP [cytosol] + CoA [cytosol] + H+ [extracellular space] + Decanoate [extracellular space] → PPi [cytosol] + 2 H+ [cytosol] + AMP [cytosol] + Decanoyl-CoA [cytosol]
   Genes: NP_414579.4 or NP_416319.1

59. fatty-acid-CoA ligase (dodecanoate transport via vectoral Co-A coupling), EC 6.2.1.2, 6.2.1.3
   ATP [cytosol] + CoA [cytosol] + H+ [extracellular space] + ddca [extracellular space] → PPi [cytosol] + 2 H+ [cytosol] + AMP [cytosol] + Lauroyl-CoA [cytosol]
   Genes: NP_414579.4 or NP_416319.1

60. fatty-acid-CoA ligase (tetradecanoate transport via vectoral Co-A coupling), EC 6.2.1.2, 6.2.1.3
   ATP [cytosol] + CoA [cytosol] + H+ [extracellular space] + Myristic acid [extracellular space] → PPi [cytosol] + 2 H+ [cytosol] + AMP [cytosol] + Myristoyl-CoA [cytosol]
   Genes: NP_414579.4 or NP_416319.1

61. fatty-acid-CoA ligase (tetradecenoate transport via vectoral Co-A coupling), EC 6.2.1.2, 6.2.1.3
   ATP [cytosol] + CoA [cytosol] + H+ [extracellular space] + tetradecenoate [extracellular space] → PPi [cytosol] + H+ [cytosol] + AMP [cytosol] + Tetradecenoyl-CoA [cytosol]
   Genes: NP_414579.4 or NP_416319.1

62. fatty-acid-CoA ligase (hexadecanoate transport via vectoral Co-A coupling), EC 6.2.1.2, 6.2.1.3
   ATP [cytosol] + CoA [cytosol] + H+ [extracellular space] + Palmitate [extracellular space] → PPi [cytosol] + 2 H+ [cytosol] + AMP [cytosol] + Palmitoyl-CoA [cytosol]
   Genes: NP_414579.4 or NP_416319.1

63. fatty-acid-CoA ligase (hexadecenoate transport via vectoral Co-A coupling), EC 6.2.1.2, 6.2.1.3
   ATP [cytosol] + CoA [cytosol] + H+ [extracellular space] + hexadecenoate [extracellular space] → PPi [cytosol] + H+ [cytosol] + AMP [cytosol] + Hexadecenoyl-CoA [cytosol]
   Genes: NP_414579.4 or NP_416319.1

64. fatty-acid-CoA ligase (octadecanoate transport via vectoral Co-A coupling), EC 6.2.1.2, 6.2.1.3
   ATP [cytosol] + CoA [cytosol] + H+ [extracellular space] + ocdca [extracellular space] → PPi [cytosol] + 2 H+ [cytosol] + AMP [cytosol] + strcoa [cytosol]
   Genes: NP_414579.4 or NP_416319.1

65. fatty-acid-CoA ligase (octadecenoate transport via vectoral Co-A coupling), EC 6.2.1.2, 6.2.1.3
   ATP [cytosol] + CoA [cytosol] + H+ [extracellular space] + octadecenoate [extracellular space] → PPi [cytosol] + H+ [cytosol] + AMP [cytosol] + Octadecenoyl-CoA [cytosol]
   Genes: NP_414579.4 or NP_416319.1

66. fatty-acid-CoA ligase (hexanoate transport via vectoral Co-A coupling), EC 6.2.1.2, 6.2.1.3
   ATP [cytosol] + CoA [cytosol] + H+ [extracellular space] + Hexanoate [extracellular space] → PPi [cytosol] + 2 H+ [cytosol] + AMP [cytosol] + Hexanoyl-CoA [cytosol]
   Genes: NP_414579.4 or NP_416319.1

67. fatty-acid-CoA ligase (octanoate transport via vectoral Co-A coupling), EC 6.2.1.2, 6.2.1.3
   ATP [cytosol] + CoA [cytosol] + H+ [extracellular space] + octanoate [extracellular space] → PPi [cytosol] + 2 H+ [cytosol] + AMP [cytosol] + Octanoyl-CoA [cytosol]
   Genes: NP_414579.4 or NP_416319.1

68. fatty-acid--CoA ligase (octadecynoate), EC 6.2.1.2, 6.2.1.3
   ATP + CoA + octadecynoate → PPi + AMP + Octadecynoyl-CoA  (cytosol)
   Genes: NP_414579.4 or NP_416319.1

69. fatty-acyl-ACP hydrolase, EC 3.1.2.14
   H2O + Octadecanoyl-ACP → H+ + ACP + ocdca  (cytosol)
   Genes: NP_415027.1

70. acyl-coenzyme A ligase, EC 6.2.1.2, 6.2.1.3
   ATP + CoA + ocdca → PPi + H+ + AMP + strcoa  (cytosol)
   Genes: NP_414579.4 or NP_416319.1

71. fatty-acid--CoA ligase (Iso-C16:1), EC 6.2.1.2, 6.2.1.3
   ATP + CoA + Fatty acid (Iso-C16:1) ⇌ PPi + H+ + AMP + Iso-C16:1 CoA  (cytosol)
   Genes: NP_414579.4 or NP_416319.1

72. fatty-acid--CoA ligase (anteiso-C17:1), EC 6.2.1.2, 6.2.1.3
   ATP + CoA + Fatty acid (Anteiso-C17:1) ⇌ PPi + H+ + AMP + Anteiso-C17:1 CoA  (cytosol)
   Genes: NP_414579.4 or NP_416319.1

73. fatty-acid--CoA ligase (Iso-C17:1), EC 6.2.1.2, 6.2.1.3
   ATP + CoA + Fatty acid (Iso-C17:1) ⇌ PPi + H+ + AMP + Iso-C17:1 CoA  (cytosol)
   Genes: NP_414579.4 or NP_416319.1

74. fatty-acid--CoA ligase (Iso-C14:0), EC 6.2.1.2, 6.2.1.3
   ATP + CoA + fa1 → PPi + AMP + Iso-C14:0 CoA  (cytosol)
   Genes: NP_414579.4 or NP_416319.1

75. fatty-acid--CoA ligase (anteiso-C15:0), EC 6.2.1.2, 6.2.1.3
   ATP + CoA + fa4 → PPi + AMP + Anteiso-C15:0 CoA  (cytosol)
   Genes: NP_414579.4 or NP_416319.1

76. fatty-acid--CoA ligase (Iso-C15:0), EC 6.2.1.2, 6.2.1.3
   ATP + CoA + fa3 → PPi + AMP + Iso-C15:0 CoA  (cytosol)
   Genes: NP_414579.4 or NP_416319.1

77. fatty-acid--CoA ligase (Iso-C16:0), EC 6.2.1.2, 6.2.1.3
   ATP + CoA + fa6 → PPi + AMP + Iso-C16:0 CoA  (cytosol)
   Genes: NP_414579.4 or NP_416319.1

78. fatty-acid--CoA ligase (Iso-C17:0), EC 6.2.1.2, 6.2.1.3
   ATP + CoA + fa11 → PPi + AMP + Iso-C17:0 CoA  (cytosol)
   Genes: NP_414579.4 or NP_416319.1

79. acyl coa transferase (c18:1(c9)), EC 6.2.1.2, 6.2.1.3
   ATP + CoA + Oleate → PPi + H+ + AMP + cis-octadec-9-enoyl-coa  (cytosol)
   Genes: NP_414579.4 or NP_416319.1

80. b-ketoacyl synthetase (Iso-C14:0), EC 2.3.1.41
   12 H+ + 8 NADPH + 4 Malonyl-acyl-carrierprotein- + Iso-C6:0 ACP → 4 H2O + 4 CO2 + 8 NADP + 4 ACP + Iso-C14:0 ACP  (cytosol)
   Genes: NP_415613.1 or NP_416826.1

81. b-ketoacyl synthetase (Iso-C15:0), EC 2.3.1.41
   12 H+ + 8 NADPH + 4 Malonyl-acyl-carrierprotein- + Iso-C7:0 ACP → 4 H2O + 4 CO2 + 8 NADP + 4 ACP + iso-C15:0 ACP  (cytosol)
   Genes: NP_415613.1 or NP_416826.1

82. b-ketoacyl synthetase (C15:0), EC 2.3.1.41
   15 H+ + 10 NADPH + 5 Malonyl-acyl-carrierprotein- + Fatty Acid (n-C5:0 ACP) → 5 H2O + 5 CO2 + 10 NADP + 5 ACP + pentadecanoyl-ACP (n-C15:0ACP)  (cytosol)
   Genes: NP_415613.1 or NP_416826.1

83. b-ketoacyl synthetase (Iso-C16:0), EC 2.3.1.41
   15 H+ + 10 NADPH + 5 Malonyl-acyl-carrierprotein- + Iso-C6:0 ACP → 5 H2O + 5 CO2 + 10 NADP + 5 ACP + Iso-C16:0 ACP  (cytosol)
   Genes: NP_415613.1 or NP_416826.1

84. b-ketoacyl synthetase (C17:0), EC 2.3.1.41
   18 H+ + 12 NADPH + 6 Malonyl-acyl-carrierprotein- + Fatty Acid (n-C5:0 ACP) → 6 H2O + 6 CO2 + 12 NADP + 6 ACP + heptadecanoyl-ACP (n-C17:0ACP)  (cytosol)
   Genes: NP_415613.1 or NP_416826.1

85. MALONYL-ACPDECARBOX-RXN, EC 2.3.1.41
   H+ + Malonyl-acyl-carrierprotein- → CO2 + Acetyl-ACP  (cytosol)
   Genes: NP_415613.1 or NP_416826.1

86. Acyl-[acyl-carrier-protein]:malonyl-[acyl-carrier-protein] C-acyltransferase (decarboxylating), EC 2.3.1.180
   H+ + Malonyl-acyl-carrierprotein- + Acetyl-ACP → CO2 + Acetoacetyl-ACP + ACP  (cytosol)
   Genes: NP_414579.4 or NP_416216.5 or NP_416319.1 or NP_415609.1 or NP_415613.1 or NP_416826.1

87. RXN-9548, EC 3.1.2.14
   H2O + Stearoyl-[acyl-carrier protein] → H+ + ACP + ocdca  (cytosol)
   Genes: NP_415027.1